One subsystem of bin18.mdl (vicru93/Community-scale-metabolic-modelling-in-AD), a genome-scale metabolic model of an organism or community that the file does not name: 16 reactions and 40 genes.
The model file names no subsystems; reactions are grouped by the subsystem or pathway that their identifiers have in BiGG, VMH, KEGG or MetaCyc, so a group may be only a fragment of its pathway.

reaction | equation | compartment | EC | gene rule | PMID
ATP:oxaloacetate carboxy-lyase (transphosphorylating;phosphoenolpyruvate-forming) | ATP + Oxaloacetate → ADP + CO2 + Phosphoenolpyruvate | cytosol | 4.1.1.49 | bin18_SPAdes_re-assembly_contigs.fa_assembly.RAST.CDS.1236 and bin18_SPAdes_re-assembly_contigs.fa_assembly.RAST.CDS.1236_mRNA | -
ATP:pyruvate 2-O-phosphotransferase | ADP + Phosphoenolpyruvate + H+ → ATP + Pyruvate | cytosol | 2.7.1.40 | bin18_SPAdes_re-assembly_contigs.fa_assembly.RAST.CDS.77 and bin18_SPAdes_re-assembly_contigs.fa_assembly.RAST.CDS.77_mRNA | -
(S)-Lactate:NAD+ oxidoreductase | NAD + L-Lactate ⇌ NADH + Pyruvate + H+ | cytosol | 1.1.1.27 | bin18_SPAdes_re-assembly_contigs.fa_assembly.RAST.CDS.357 and bin18_SPAdes_re-assembly_contigs.fa_assembly.RAST.CDS.357_mRNA | -
pyruvate:thiamin diphosphate acetaldehydetransferase (decarboxylating) | Pyruvate + TPP + H+ → CO2 + 2-Hydroxyethyl-ThPP | cytosol | 4.1.1.1, 1.2.4.1, 2.2.1.6 | bin18_SPAdes_re-assembly_contigs.fa_assembly.RAST.CDS.1443 or (bin18_SPAdes_re-assembly_contigs.fa_assembly.RAST.CDS.260 and bin18_SPAdes_re-assembly_contigs.fa_assembly.RAST.CDS.260_mRNA) or (bin18_SPAdes_re-assembly_contigs.fa_assembly.RAST.CDS.259_mRNA and bin18_SPAdes_re-assembly_contigs.fa_assembly.RAST.CDS.1954 and bin18_SPAdes_re-assembly_contigs.fa_assembly.RAST.CDS.1954_mRNA and bin18_SPAdes_re-assembly_contigs.fa_assembly.RAST.CDS.595 and bin18_SPAdes_re-assembly_contigs.fa_assembly.RAST.CDS.259 and bin18_SPAdes_re-assembly_contigs.fa_assembly.RAST.CDS.595_mRNA) | -
rxn00544 | 2-Hydroxyethyl-ThPP → TPP + Acetaldehyde | cytosol | 4.1.1.1 | bin18_SPAdes_re-assembly_contigs.fa_assembly.RAST.CDS.1443 | -
Acetaldehyde:NAD+ oxidoreductase | H2O + NAD + Acetaldehyde → NADH + Acetate + 2 H+ | cytosol | 1.2.1.3, 1.2.1.5 | bin18_SPAdes_re-assembly_contigs.fa_assembly.RAST.CDS.609 and bin18_SPAdes_re-assembly_contigs.fa_assembly.RAST.CDS.1237_mRNA and bin18_SPAdes_re-assembly_contigs.fa_assembly.RAST.CDS.609_mRNA and bin18_SPAdes_re-assembly_contigs.fa_assembly.RAST.CDS.1237 | -
2-phospho-D-glycerate hydro-lyase (phosphoenolpyruvate-forming) | 2-Phospho-D-glycerate ⇌ H2O + Phosphoenolpyruvate | cytosol | 4.2.1.11 | bin18_SPAdes_re-assembly_contigs.fa_assembly.RAST.CDS.1367 and bin18_SPAdes_re-assembly_contigs.fa_assembly.RAST.CDS.1367_mRNA | -
D-Glyceraldehyde-3-phosphate:NAD+ oxidoreductase(phosphorylating) | NAD + Phosphate + Glyceraldehyde3-phosphate ⇌ NADH + H+ + 1,3-Bisphospho-D-glycerate | cytosol | 1.2.1.12, 1.2.1.59 | bin18_SPAdes_re-assembly_contigs.fa_assembly.RAST.CDS.1363 and bin18_SPAdes_re-assembly_contigs.fa_assembly.RAST.CDS.1363_mRNA | -
ATP:3-phospho-D-glycerate 1-phosphotransferase | ATP + 3-Phosphoglycerate ⇌ ADP + 1,3-Bisphospho-D-glycerate | cytosol | 2.7.2.3 | bin18_SPAdes_re-assembly_contigs.fa_assembly.RAST.CDS.1364_mRNA and bin18_SPAdes_re-assembly_contigs.fa_assembly.RAST.CDS.1364 | -
3-Phospho-D-glyceroyl phosphate phosphohydrolase | H2O + 1,3-Bisphospho-D-glycerate → Phosphate + H+ + 3-Phosphoglycerate | cytosol | 3.6.1.7 | bin18_SPAdes_re-assembly_contigs.fa_assembly.RAST.CDS.82_mRNA and bin18_SPAdes_re-assembly_contigs.fa_assembly.RAST.CDS.82 | -
2-Phospho-D-glycerate 2,3-phosphomutase | 2-Phospho-D-glycerate ⇌ 3-Phosphoglycerate | cytosol | 5.4.2.1, 5.4.2.11, 5.4.2.12 | bin18_SPAdes_re-assembly_contigs.fa_assembly.RAST.CDS.1366 and bin18_SPAdes_re-assembly_contigs.fa_assembly.RAST.CDS.1366_mRNA | -
D-glyceraldehyde-3-phosphate aldose-ketose-isomerase | Glyceraldehyde3-phosphate ⇌ Glycerone-phosphate | cytosol | 5.3.1.1 | bin18_SPAdes_re-assembly_contigs.fa_assembly.RAST.CDS.1365 and bin18_SPAdes_re-assembly_contigs.fa_assembly.RAST.CDS.1365_mRNA | -
glycogen synthase (ADPGlc) | ADPglucose + glycogen(n-1) ⇌ ADP + Glycogen | cytosol | 2.4.1.21 | bin18_SPAdes_re-assembly_contigs.fa_assembly.RAST.CDS.805 and bin18_SPAdes_re-assembly_contigs.fa_assembly.RAST.CDS.805_mRNA | -
D-glucose-6-phosphate aldose-ketose-isomerase | D-glucose-6-phosphate ⇌ D-fructose-6-phosphate | cytosol | 5.3.1.9 | bin18_SPAdes_re-assembly_contigs.fa_assembly.RAST.CDS.547_mRNA and bin18_SPAdes_re-assembly_contigs.fa_assembly.RAST.CDS.547 | -
Dihydrolipoamide:NAD+ oxidoreductase | NAD + Dihydrolipoamide ⇌ NADH + H+ + Lipoamide | cytosol | 1.8.1.4 | (bin18_SPAdes_re-assembly_contigs.fa_assembly.RAST.CDS.668 and bin18_SPAdes_re-assembly_contigs.fa_assembly.RAST.CDS.668_mRNA) or bin18_SPAdes_re-assembly_contigs.fa_assembly.RAST.CDS.350 | -
ATP:alpha-D-glucose 6-phosphotransferase | ATP + ALPHA-D-GLUCOSE ⇌ ADP + H+ + 6-O-phosphonato-alpha-D-glucopyranose | cytosol | 2.7.1.2, 2.7.1.1 | bin18_SPAdes_re-assembly_contigs.fa_assembly.RAST.CDS.145_mRNA and bin18_SPAdes_re-assembly_contigs.fa_assembly.RAST.CDS.145 | -

Genes: bin18_SPAdes_re-assembly_contigs.fa_assembly.RAST.CDS.1236, bin18_SPAdes_re-assembly_contigs.fa_assembly.RAST.CDS.1236_mRNA, bin18_SPAdes_re-assembly_contigs.fa_assembly.RAST.CDS.1443, bin18_SPAdes_re-assembly_contigs.fa_assembly.RAST.CDS.77, bin18_SPAdes_re-assembly_contigs.fa_assembly.RAST.CDS.77_mRNA, bin18_SPAdes_re-assembly_contigs.fa_assembly.RAST.CDS.1363, bin18_SPAdes_re-assembly_contigs.fa_assembly.RAST.CDS.1363_mRNA, bin18_SPAdes_re-assembly_contigs.fa_assembly.RAST.CDS.609, bin18_SPAdes_re-assembly_contigs.fa_assembly.RAST.CDS.1237_mRNA, bin18_SPAdes_re-assembly_contigs.fa_assembly.RAST.CDS.609_mRNA, bin18_SPAdes_re-assembly_contigs.fa_assembly.RAST.CDS.1237, bin18_SPAdes_re-assembly_contigs.fa_assembly.RAST.CDS.357, bin18_SPAdes_re-assembly_contigs.fa_assembly.RAST.CDS.357_mRNA, bin18_SPAdes_re-assembly_contigs.fa_assembly.RAST.CDS.1365, bin18_SPAdes_re-assembly_contigs.fa_assembly.RAST.CDS.1365_mRNA, bin18_SPAdes_re-assembly_contigs.fa_assembly.RAST.CDS.805, bin18_SPAdes_re-assembly_contigs.fa_assembly.RAST.CDS.805_mRNA, bin18_SPAdes_re-assembly_contigs.fa_assembly.RAST.CDS.1364_mRNA, bin18_SPAdes_re-assembly_contigs.fa_assembly.RAST.CDS.1364, bin18_SPAdes_re-assembly_contigs.fa_assembly.RAST.CDS.1366, bin18_SPAdes_re-assembly_contigs.fa_assembly.RAST.CDS.1366_mRNA, bin18_SPAdes_re-assembly_contigs.fa_assembly.RAST.CDS.82_mRNA, bin18_SPAdes_re-assembly_contigs.fa_assembly.RAST.CDS.82, bin18_SPAdes_re-assembly_contigs.fa_assembly.RAST.CDS.260, bin18_SPAdes_re-assembly_contigs.fa_assembly.RAST.CDS.260_mRNA, bin18_SPAdes_re-assembly_contigs.fa_assembly.RAST.CDS.259_mRNA, bin18_SPAdes_re-assembly_contigs.fa_assembly.RAST.CDS.1954, bin18_SPAdes_re-assembly_contigs.fa_assembly.RAST.CDS.1954_mRNA, bin18_SPAdes_re-assembly_contigs.fa_assembly.RAST.CDS.595, bin18_SPAdes_re-assembly_contigs.fa_assembly.RAST.CDS.259, bin18_SPAdes_re-assembly_contigs.fa_assembly.RAST.CDS.595_mRNA, bin18_SPAdes_re-assembly_contigs.fa_assembly.RAST.CDS.1367, bin18_SPAdes_re-assembly_contigs.fa_assembly.RAST.CDS.1367_mRNA, bin18_SPAdes_re-assembly_contigs.fa_assembly.RAST.CDS.547_mRNA, bin18_SPAdes_re-assembly_contigs.fa_assembly.RAST.CDS.547, bin18_SPAdes_re-assembly_contigs.fa_assembly.RAST.CDS.668, bin18_SPAdes_re-assembly_contigs.fa_assembly.RAST.CDS.668_mRNA, bin18_SPAdes_re-assembly_contigs.fa_assembly.RAST.CDS.350, bin18_SPAdes_re-assembly_contigs.fa_assembly.RAST.CDS.145_mRNA, bin18_SPAdes_re-assembly_contigs.fa_assembly.RAST.CDS.145

Subsystem: Glycolysis / Gluconeogenesis